Organism: Mus musculus
Category: Metabolic

Reactions
1. NADH + Dihydroxyacetone phosphate + Hydrogen Ion => NAD + Glycerol 3-phosphate; catalyst: Glycerol-3-phosphate dehydrogenase [NAD(+)], cytoplasmic (Gpd1)
2. Myristoleoyl-CoA + Glycerol 3-phosphate => Coenzyme A + LPA(14:1(9Z)/0:0); catalyst: Glycerol-3-phosphate acyltransferase 1, mitochondrial (Gpam)
3. Transport: LPA(14:1(9Z)/0:0) [Mitochondrial Outer Membrane] => LPA(14:1(9Z)/0:0) [Endoplasmic Reticulum Membrane]
4. LPA(14:1(9Z)/0:0) + cis-Vaccenoyl-CoA => Coenzyme A + PA(14:1(9Z)/18:1(11Z)); catalyst: 1-acyl-sn-glycerol-3-phosphate acyltransferase beta (Agpat2)
5. Water + PA(14:1(9Z)/18:1(11Z)) => DG(14:1(9Z)/18:1(11Z)/0:0) + Phosphate; catalyst: Phosphatidate phosphatase LPIN1 (Lpin1)
6. DG(14:1(9Z)/18:1(11Z)/0:0) + Erucoyl-CoA => Coenzyme A + TG(14:1(9Z)/18:1(11Z)/22:1(13Z)); catalyst: Diacylglycerol O-acyltransferase 1 (Dgat1)

Linked pathways
Glycolysis via Dihydroxyacetone phosphate

Proteins
Diacylglycerol O-acyltransferase 1 (Dgat1, Q9Z2A7); Glycerol-3-phosphate acyltransferase 1, mitochondrial (Gpam, Q61586); Phosphatidate phosphatase LPIN1 (Lpin1, Q91ZP3); 1-acyl-sn-glycerol-3-phosphate acyltransferase beta (Agpat2, Q8K3K7); Glycerol-3-phosphate dehydrogenase [NAD(+)], cytoplasmic (Gpd1, P13707)

Metabolites
Coenzyme A; DG(14:1(9Z)/18:1(11Z)/0:0); Dihydroxyacetone phosphate; Erucoyl-CoA; Glycerol 3-phosphate; Hydrogen Ion; LPA(14:1(9Z)/0:0); Myristoleoyl-CoA; NAD; NADH; PA(14:1(9Z)/18:1(11Z)); Phosphate; TG(14:1(9Z)/18:1(11Z)/22:1(13Z)); Water; cis-Vaccenoyl-CoA

Summary
A triglyceride (TG, triacylglycerol, TAG, or triacylglyceride) is an ester derived from glycerol and three fatty acids. Triglycerides are the main constituents of body fat in humans and other animals, as well as vegetable fat. They are also present in the blood to enable the bidirectional transference of adipose fat and blood glucose from the liver, and are a major component of human skin oils (Wikipedia). De novo biosynthesis of triglycerides is also known as the phosphatidic acid pathway, and it is mainly associated with the liver and adipose tissue. All membrane-localized enzymes are coloured dark green in the image. First, dihydroxyacetone phosphate (or glycerone phosphate) from glycolysis is used by the cytosolic enzyme glycerol-3-phosphate dehydrogenase [NAD(+)] to synthesize sn-glycerol 3-phosphate. Second, the mitochondrial outer membrane enzyme glycerol-3-phosphate acyltransferase esterifies an acyl-group to the sn-1 position of sn-glycerol 3-phosphate to form 1-acyl-sn-glycerol 3-phosphate (lysophosphatidic acid or LPA). The next three steps are localized to the endoplasmic reticulum membrane. The enzyme 1-acyl-sn-glycerol-3-phosphate acyltransferase converts LPA into phosphatidic acid (1,2-diacyl-sn-glycerol 3-phosphate) by esterifying an acyl-group to the sn-2 position of the glycerol backbone. Next, magnesium-dependent phosphatidate phosphatase catalyzes the conversion of phosphatidic acid into diacylglycerol. Last, the enzyme diacylglycerol O-acyltransferase synthesizes triacylglycerol from diacylglycerol and a fatty acyl-CoA.

Pathway: De Novo Triacylglycerol Biosynthesis TG(14:1(9Z)/18:1(11Z)/22:1(13Z)) (SMP0064482, PW065492)